Vitamin B6 metabolism in Barnesiella intestinihominis YIT 11860
Subsystem of Barnesiella_intestinihominis_YIT_11860_SEED_model (LuisSoares/MMinte), a genome-scale metabolic model of Barnesiella intestinihominis YIT 11860. It holds 8 reactions and 10 genes.
The model file names no subsystems; reactions are grouped by the subsystem or pathway that their identifiers have in BiGG, VMH, KEGG or MetaCyc, so a group may be only a fragment of its pathway.

- H2O + NAD + D-Erythrose4-phosphate -> NADH + 2 H+ + 4-Phosphoerythronate in the cytosol_0. D-erythrose 4-phosphate:NAD+ oxidoreductase (EC 1.2.1.72), encoded by fig|742726.3.peg.2957.
- NAD + 4-Phosphoerythronate <-> NADH + H+ + 2-Oxo-3-hydroxy-4-phosphobutanoate in the cytosol_0. 4-phospho-D-erythronate:NAD+ 2-oxidoreductase (EC 1.1.1.290), encoded by fig|742726.3.peg.2895.
- 2-Oxoglutarate + 4-(Phosphonooxy)-threonine <-> L-Glutamate + 2-Oxo-3-hydroxy-4-phosphobutanoate in the cytosol_0. O-Phospho-4-hydroxy-L-threonine:2-oxoglutarate aminotransferase (EC 2.6.1.52), encoded by RefSeq.742726.3.ADLE01000001.CDS.353411.354478.fwd or fig|742726.3.peg.344.
- NAD + 4-(Phosphonooxy)-threonine <-> NADH + H+ + 2-Amino-3-oxo-4-phosphonooxybutyrate in the cytosol_0. NAD-dependent threonine 4-phosphate dehydrogenase (EC 1.1.1.262), encoded by (fig|742726.3.peg.539 or RefSeq.742726.3.ADLE01000001.CDS.606989.608089.rev) or (fig|742726.3.peg.539 or RefSeq.742726.3.ADLE01000001.CDS.606989.608089.rev).
- H+ + 2-Amino-3-oxo-4-phosphonooxybutyrate -> CO2 + 3-Amino-2-oxopropyl phosphate in the cytosol_0. rxn05116, encoded by fig|742726.3.peg.539 or RefSeq.742726.3.ADLE01000001.CDS.606989.608089.rev.
- 1-deoxy-D-xylulose5-phosphate + 3-Amino-2-oxopropyl phosphate -> 2 H2O + Phosphate + H+ + Pyridoxine phosphate in the cytosol_0. pyridoxine 5'-phosphate synthase (EC 2.6.99.2), encoded by RefSeq.742726.3.ADLE01000015.CDS.328494.329207.fwd or fig|742726.3.peg.2433.
- Pyridoxine phosphate + O2 -> Pyridoxal phosphate + H2O2 in the cytosol_0. Pyridoxine 5-phosphate:oxygen oxidoreductase (deaminating) (EC 1.4.3.5), encoded by unknown gene.
- H2O + 4-(Phosphonooxy)-threonine -> Phosphate + 4-Hydroxy-L-threonine in the cytosol_0. O-Phospho-4-hydroxy-L-threonine phospho-lyase (adding water) (EC 4.2.3.1), encoded by RefSeq.742726.3.ADLE01000007.CDS.5493.6800.rev or fig|742726.3.peg.875.